Cardiolipin Biosynthesis CL(18:1(9Z)/20:4(5Z,8Z,11Z,14Z)/18:1(9Z)/18:1(9Z)) (SMP0215597)

Organism: Homo sapiens
Category: Metabolite Pathway / Metabolic

Summary:
Cardiolipin (CL) is an important component of the inner mitochondrial membrane where it constitutes about 20% of the total lipid composition. It is essential for the optimal function of numerous enzymes that are involved in mitochondrial energy metabolism (Wikipedia). Cardiolipin biosynthesis occurs mainly in the mitochondria, but there also exists an alternative synthesis route for CDP-diacylglycerol that takes place in the endoplasmic reticulum. This second route may supplement this pathway. All membrane-localized enzymes are coloured dark green in the image. First, dihydroxyacetone phosphate (or glycerone phosphate) from glycolysis is used by the cytosolic enzyme glycerol-3-phosphate dehydrogenase [NAD(+)] to synthesize sn-glycerol 3-phosphate. Second, the mitochondrial outer membrane enzyme glycerol-3-phosphate acyltransferase esterifies an acyl-group to the sn-1 position of sn-glycerol 3-phosphate to form 1-acyl-sn-glycerol 3-phosphate (lysophosphatidic acid or LPA). Third, the enzyme 1-acyl-sn-glycerol-3-phosphate acyltransferase converts LPA into phosphatidic acid (PA or 1,2-diacyl-sn-glycerol 3-phosphate) by esterifying an acyl-group to the sn-2 position of the glycerol backbone. PA is then transferred to the inner mitochondrial membrane to continue cardiolipin synthesis. Fourth, magnesium-dependent phosphatidate cytidylyltransferase catalyzes the conversion of PA into CDP-diacylglycerol. Fifth, CDP-diacylglycerol--glycerol-3-phosphate 3-phosphatidyltransferase synthesizes phosphatidylglycerophosphate (PGP). Sixth, phosphatidylglycerophosphatase and protein-tyrosine phosphatase dephosphorylates PGP to form phosphatidylglycerol (PG). Last, cardiolipin synthase catalyzes the synthesis of cardiolipin by transferring a phosphatidyl group from a second CDP-diacylglycerol to PG. It requires a divalent metal cation cofactor.

Reactions among these elements:
1. Dihydroxyacetone phosphate + NADH => Glycerol 3-phosphate + NAD; catalysed by Glycerol-3-phosphate dehydrogenase [NAD(+)], cytoplasmic (GPD1)
2. Oleoyl-CoA + Glycerol 3-phosphate => Coenzyme A + LysoPA(18:1(9Z)/0:0); catalysed by Glycerol-3-phosphate acyltransferase (GPAM), glycerol-3-phosphate acyltransferase
3. LysoPA(18:1(9Z)/0:0) + Arachidonyl-CoA => PA(18:1(9Z)/20:4(5Z,8Z,11Z,14Z)) + Coenzyme A; catalysed by 1-Acyl-sn-glycerol-3-phosphate acyltransferase epsilon (AGPAT5)
4. Cytidine triphosphate + PA(18:1(9Z)/20:4(5Z,8Z,11Z,14Z)) => Pyrophosphate + CDP-DG(18:1(9Z)/20:4(5Z,8Z,11Z,14Z)); catalysed by Phosphatidate cytidylyltransferase 2 (CDS2)
5. CDP-DG(18:1(9Z)/20:4(5Z,8Z,11Z,14Z)) + Glycerol 3-phosphate => PGP(18:1(9Z)/20:4(5Z,8Z,11Z,14Z)) + Cytidine monophosphate; catalysed by CDP-diacylglycerol--glycerol-3-phosphate 3-phosphatidyltransferase, mitochondrial (PGS1)

Proteins:
Glycerol-3-phosphate dehydrogenase [NAD(+)], cytoplasmic (GPD1, P21695); 1-Acyl-sn-glycerol-3-phosphate acyltransferase epsilon (AGPAT5, Q9NUQ2); Phosphatidate cytidylyltransferase 2 (CDS2, O95674); CDP-diacylglycerol--glycerol-3-phosphate 3-phosphatidyltransferase, mitochondrial (PGS1, Q32NB8); Phosphatidylglycerophosphatase and protein-tyrosine phosphatase 1 (PTPMT1, Q8WUK0); Cardiolipin synthase (CRLS1, Q9UJA2); Glycerol-3-phosphate acyltransferase

Genes in the diagram:
GPAM

Metabolites:
Arachidonyl-CoA; CDP-DG(18:1(9Z)/18:1(9Z)); CDP-DG(18:1(9Z)/20:4(5Z,8Z,11Z,14Z)); Coenzyme A; Cytidine monophosphate; Cytidine triphosphate; Dihydroxyacetone phosphate; Glycerol 3-phosphate; Hydrogen Ion; LysoPA(18:1(9Z)/0:0); NAD; NADH; Oleoyl-CoA; PA(18:1(9Z)/20:4(5Z,8Z,11Z,14Z)); PG(16:0/16:0); PGP(18:1(9Z)/20:4(5Z,8Z,11Z,14Z)); Phosphate; Pyrophosphate; Water

References:
PMID 16678169, PMID 21173190, PMID 22409430, PMID 18238778, PMID 16460752, PMID 24549054, PMID 7772607, PMID 14702039, PMID 17974005